One subsystem of 2702.439 (emmamglass/bacterialvaginosis_interactions), a genome-scale metabolic model of Gardnerella vaginalis: 3 reactions and 4 genes.
The model file names no subsystems; reactions are grouped by the subsystem or pathway that their identifiers have in BiGG, VMH, KEGG or MetaCyc, so a group may be only a fragment of its pathway.
Identifiers like gvh:HMPREF9231_0780 are KEGG genes, often of other species, which seem to stand in for this genome's matching genes.

1. Transketolase, Putative, EC 2.2.1.1
   D-fructose-6-phosphate + Glyceraldehyde3-phosphate <-> D-Xylulose5-phosphate + D-Erythrose4-phosphate  (cytosol)
   Genes: gvh:HMPREF9231_0780 or apv:Apar_0129

2. Sedoheptulose 1,7-Bisphosphate D-Glyceraldehyde-3-Phosphate-Lyase, EC 4.1.2.-, 4.1.2.13
   Glycerone-phosphate + D-Erythrose4-phosphate <-> Sedoheptulose 1,7-bisphosphate  (cytosol)
   Genes: gvg:HMPREF0421_20056

3. D-fructose-6-phosphate D-erythrose-4-phosphate-lyase (adding phosphate, acetyl-phosphate-forming), EC 4.1.2.22
   6-O-phosphonato-beta-D-fructofuranose + Phosphate -> Acetylphosphate + H2O + D-Erythrose4-phosphate  (cytosol)
   Genes: gvg:HMPREF0421_20576

Genes: gvh:HMPREF9231_0780, apv:Apar_0129, gvg:HMPREF0421_20576, gvg:HMPREF0421_20056

Subsystem: Carbon fixation in photosynthetic organisms